Cardiolipin Biosynthesis CL(18:4(6Z,9Z,12Z,15Z)/14:0/18:0/22:5(4Z,7Z,10Z,13Z,16Z)) (SMP0218904)

Organism: Homo sapiens
Category: Metabolite Pathway / Metabolic

Description
Cardiolipin (CL) is an important component of the inner mitochondrial membrane where it constitutes about 20% of the total lipid composition. It is essential for the optimal function of numerous enzymes that are involved in mitochondrial energy metabolism (Wikipedia). Cardiolipin biosynthesis occurs mainly in the mitochondria, but there also exists an alternative synthesis route for CDP-diacylglycerol that takes place in the endoplasmic reticulum. This second route may supplement this pathway. All membrane-localized enzymes are coloured dark green in the image. First, dihydroxyacetone phosphate (or glycerone phosphate) from glycolysis is used by the cytosolic enzyme glycerol-3-phosphate dehydrogenase [NAD(+)] to synthesize sn-glycerol 3-phosphate. Second, the mitochondrial outer membrane enzyme glycerol-3-phosphate acyltransferase esterifies an acyl-group to the sn-1 position of sn-glycerol 3-phosphate to form 1-acyl-sn-glycerol 3-phosphate (lysophosphatidic acid or LPA). Third, the enzyme 1-acyl-sn-glycerol-3-phosphate acyltransferase converts LPA into phosphatidic acid (PA or 1,2-diacyl-sn-glycerol 3-phosphate) by esterifying an acyl-group to the sn-2 position of the glycerol backbone. PA is then transferred to the inner mitochondrial membrane to continue cardiolipin synthesis. Fourth, magnesium-dependent phosphatidate cytidylyltransferase catalyzes the conversion of PA into CDP-diacylglycerol. Fifth, CDP-diacylglycerol--glycerol-3-phosphate 3-phosphatidyltransferase synthesizes phosphatidylglycerophosphate (PGP). Sixth, phosphatidylglycerophosphatase and protein-tyrosine phosphatase dephosphorylates PGP to form phosphatidylglycerol (PG). Last, cardiolipin synthase catalyzes the synthesis of cardiolipin by transferring a phosphatidyl group from a second CDP-diacylglycerol to PG. It requires a divalent metal cation cofactor.

References
PMID 16678169, PMID 21173190, PMID 22409430, PMID 18238778, PMID 16460752, PMID 24549054, PMID 7772607, PMID 14702039, PMID 17974005